Pathway: Thiamine metabolism - Mesomycoplasma hyopneumoniae 168
KEGG pathway mhn00730
Organism: Mesomycoplasma hyopneumoniae 168 (Prokaryotes > Bacteria > Mycoplasmatota > Mesomycoplasma)
Derived from the reference map by orthology, which does not show that the pathway is active here.
Class: Metabolism > Metabolism of cofactors and vitamins

Reactions
Thiamin monophosphate => Thiamine. Thiamin monophosphate + H2O <=> Thiamine + Orthophosphate (R02135, EC 3.1.3.100). Catalysed by ribosome biogenesis GTPase / thiamine phosphate phosphatase: MHP168_151.
Thiamin diphosphate => Thiamin monophosphate. Thiamin diphosphate + H2O <=> Thiamin monophosphate + Orthophosphate (R00615, EC 3.6.1.-). Catalysed by ribosome biogenesis GTPase / thiamine phosphate phosphatase: MHP168_151.
Thiamin diphosphate => Thiamin triphosphate. Thiamin diphosphate + ADP <=> Thiamin triphosphate + AMP (R11319, EC 2.7.4.3). Catalysed by adenylate kinase: adk (MHP168_129).
